One subsystem of Generated from BioCyc Pathway/Genome Database (bernardnguyen/RetSynth), a genome-scale metabolic model of an organism or community that the file does not name: 12 reactions and 7 genes.

reaction | equation | compartment | EC | gene rule | PMID
5-phospho-alpha-D-ribose 1-diphosphate:4-aminobenzoate 5-phospho-beta-D-ribofuranosyltransferase (decarboxylating) | 4-hydroxybenzoate + 5-phospho-alpha-D-ribose 1-diphosphate + H+ → 4-(beta-D-ribofuranosyl)hydroxybenzene 5'-phosphate + CO2 + diphosphate | CCO-CYTOSOL | 2.4.2.54 | G-11117 | -
RXN-15741 | 4-(beta-D-ribofuranosyl)hydroxybenzene 5'-phosphate + L-aspartate + ATP → 4-(beta-D-ribofuranosyl)-N-succinylaminobenzene 5'-phosphate + ADP + phosphate + 2 H+ | CCO-CYTOSOL | 6.3.1.- | G-34505 | -
RXN-15742 | 4-(beta-D-ribofuranosyl)-N-succinylaminobenzene 5'-phosphate → 4-(beta-D-ribofuranosyl)aminobenzene-5'-phosphate + fumarate | CCO-CYTOSOL | 4.3.2.- | G-34506 | -
RXN-15734 | 4-(beta-D-ribofuranosyl)aminobenzene-5'-phosphate + [1-(2-amino-7-methyl-4-oxo-7,8-dihydro-3H-pteridin-6-yl)]ethyl diphosphate → [1-(2-amino-7-methyl-4-oxo-7,8-dihydro-3H-pteridin-6-yl)]ethyl-4-(beta-D-ribofuranosyl)aminobenzene 5'-phosphate + diphosphate | CCO-CYTOSOL | 2.5.1.105 | G-11141 | -
RXN-10010 | [1-(2-amino-7-methyl-4-oxo-7,8-dihydro-3H-pteridin-6-yl)]ethyl-4-(beta-D-ribofuranosyl)aminobenzene 5'-phosphate + a reduced electron acceptor → [1-(2-amino-7-methyl-4-oxo-7,8-dihydro-3H-pteridin-6-yl)]ethyl-(4-aminophenyl)-1-deoxy-D-ribitol 5'-phosphate + an oxidized electron acceptor | CCO-CYTOSOL | - | - | -
RXN-10011 | [1-(2-amino-7-methyl-4-oxo-7,8-dihydro-3H-pteridin-6-yl)]ethyl-(4-aminophenyl)-1-deoxy-D-ribitol 5'-phosphate + H2O → [1-(2-amino-7-methyl-4-oxo-7,8-dihydro-3H-pteridin-6-yl)]ethyl-(4-aminophenyl)-1-deoxy-D-ribitol + phosphate | CCO-CYTOSOL | 3.1.3.- | - | -
RXN-10012 | [1-(2-amino-7-methyl-4-oxo-7,8-dihydro-3H-pteridin-6-yl)]ethyl-(4-aminophenyl)-1-deoxy-D-ribitol + 5-phospho-alpha-D-ribose 1-diphosphate → [1-(2-amino-7-methyl-4-oxo-7,8-dihydro-3H-pteridin-6-yl)]ethyl-(4-aminophenyl)-1-deoxy-5-[1-alpha -D- ribofuranosyl 5-phosphate]-D-ribitol + diphosphate | CCO-CYTOSOL | 2.4.2.- | - | -
RXN-10013 | [1-(2-amino-7-methyl-4-oxo-7,8-dihydro-3H-pteridin-6-yl)]ethyl-(4-aminophenyl)-1-deoxy-5-[1-alpha -D- ribofuranosyl 5-phosphate]-D-ribitol + ATP → [1-(2-amino-7-methyl-4-oxo-7,8-dihydro-3H-pteridin-6-yl)]ethyl-(4-aminophenyl)-1-deoxy-5-[1-alpha -D- ribofuranosyl triphosphate]-D-ribitol + AMP | CCO-CYTOSOL | - | - | -
RXN-10014 | [1-(2-amino-7-methyl-4-oxo-7,8-dihydro-3H-pteridin-6-yl)]ethyl-(4-aminophenyl)-1-deoxy-5-[1-alpha -D- ribofuranosyl triphosphate]-D-ribitol + (S)-2-hydroxyglutarate → 7,8-dihydromethanopterin + diphosphate | CCO-CYTOSOL | - | - | -
RXN-15555 | 7,8-dihydromethanopterin + a reduced electron acceptor → tetrahydromethanopterin + an oxidized electron acceptor | CCO-CYTOSOL | 1.5.99.15 | MM_1854 | -
RXN-15732 | 2 5,10-methylene-tetrahydromethanopterin + 6-(hydroxymethyl)-7,8-dihydropterin + 2 S-adenosyl-L-methionine + 2 a [4Fe-4S]+1 iron-sulfur cluster + a reduced electron acceptor → 2-amino-6-[1-hydroxyethyl]-7-methyl-7,8-dihydropterin + 2 5'-deoxyadenosine + 2 L-methionine + 2 7,8-dihydromethanopterin + 2 a [4Fe-4S]+2 iron-sulfur cluster + an oxidized electron acceptor | CCO-CYTOSOL | - | G-34504 | -
RXN-15733 | 2-amino-6-[1-hydroxyethyl]-7-methyl-7,8-dihydropterin + ATP → [1-(2-amino-7-methyl-4-oxo-7,8-dihydro-3H-pteridin-6-yl)]ethyl diphosphate + AMP + H+ | CCO-CYTOSOL | 2.7.6.3 | MJ1634 | -

Genes: MM_1854, MJ1634, G-34506, G-11117, G-34504, G-34505, G-11141

Subsystem: tetrahydromethanopterin biosynthesis